07_mko_biomass_model (xinlia/BuildGEM): tRNA charging
Organism: Methylomonas koyamae
19 reactions.
The model file names no subsystems; reactions are grouped by the subsystem or pathway that their identifiers have in BiGG, VMH, KEGG or MetaCyc, so a group may be only a fragment of its pathway.

1. Methionyl-tRNA synthetase (METTRS), EC 6.1.1.10
   TRNA(Met) + ATP + L-Methionine => AMP + L-Methionyl-tRNA (Met) + Diphosphate  (cytosol)

2. Methionyl-tRNA formyltransferase (FMETTRS), EC 2.1.2.9
   L-Methionyl-tRNA (Met) + 10-Formyltetrahydrofolate => N-Formylmethionyl-tRNA + H+ + 5,6,7,8-Tetrahydrofolate  (cytosol)

3. Lysyl-tRNA synthetase (LYSTRS), EC 6.1.1.6
   L-Lysine + TRNA(Lys) + ATP => L-Lysine-tRNA (Lys) + AMP + Diphosphate  (cytosol)

4. Threonyl-tRNA synthetase (THRTRS), EC 6.1.1.3
   TRNA(Thr) + ATP + L-Threonine => L-Threonyl-tRNA(Thr) + AMP + Diphosphate  (cytosol)

5. Phenylalanyl-tRNA synthetase (PHETRS), EC 6.1.1.20
   TRNA(Phe) + ATP + L-Phenylalanine => L-Phenylalanyl-tRNA(Phe) + AMP + Diphosphate  (cytosol)

6. Aspartyl-tRNA synthetase (ASPTRS), EC 6.1.1.12, 6.1.1.23
   TRNA(Asp) + L-Aspartate + ATP => L-Aspartyl-tRNA(Asp) + AMP + Diphosphate  (cytosol)

7. Arginyl-tRNA synthetase (ARGTRS), EC 6.1.1.19
   L-Arginine + TRNA(Arg) + ATP => L-Arginyl-tRNA(Arg) + AMP + Diphosphate  (cytosol)

8. Tyrosyl-tRNA synthetase (TYRTRS), EC 6.1.1.1
   TRNA(Tyr) + ATP + L-Tyrosine => L-Tyrosyl-tRNA(Tyr) + AMP + Diphosphate  (cytosol)

9. Cysteinyl-tRNA synthetase (CYSTRS), EC 6.1.1.15, 6.1.1.16
   TRNA(Cys) + ATP + L-Cysteine => L-Cysteinyl-tRNA(Cys) + AMP + Diphosphate  (cytosol)

10. Tryptophanyl-tRNA synthetase (TRPTRS), EC 6.1.1.2
   TRNA(Trp) + ATP + L-Tryptophan => L-Tryptophanyl-tRNA(Trp) + AMP + Diphosphate  (cytosol)

11. Valyl-tRNA synthetase (VALTRS), EC 6.1.1.9
   TRNA(Val) + L-Valine + ATP => L-Valyl-tRNA(Val) + AMP + Diphosphate  (cytosol)

12. Prolyl-tRNA synthetase (PROTRS), EC 6.1.1.15
   L-Proline + TRNA(Pro) + ATP => L-Prolyl-tRNA(Pro) + AMP + Diphosphate  (cytosol)

13. Isoleucyl-tRNA synthetase (ILETRS), EC 6.1.1.5
   L-Isoleucine + TRNA(Ile) + ATP => L-Isoleucyl-tRNA(Ile) + AMP + Diphosphate  (cytosol)

14. Seryl-tRNA synthetase (SERTRS), EC 6.1.1.11
   TRNA(Ser) + ATP + L-Serine => L-Seryl-tRNA(Ser) + AMP + Diphosphate  (cytosol)

15. Histidyl-tRNA synthetase (HISTRS), EC 6.1.1.21
   L-Histidine + TRNA(His) + ATP => L-Histidyl-tRNA(His) + AMP + Diphosphate  (cytosol)

16. Leucyl-tRNA synthetase (LEUTRS), EC 6.1.1.4
   L-Leucine + TRNA(Leu) + ATP => L-Leucyl-tRNA(Leu) + AMP + Diphosphate  (cytosol)

17. Glutaminyl-tRNA synthetase (GLNTRS), EC 6.1.1.18
   TRNA(Gln) + ATP + L-Glutamine => AMP + L-Glutaminyl-tRNA(Gln) + Diphosphate  (cytosol)

18. Glycyl-tRNA synthetase (GLYTRS), EC 6.1.1.14
   TRNA(Gly) + ATP + Glycine => Glycyl-tRNA(Gly) + AMP + Diphosphate  (cytosol)

19. Alanyl-tRNA synthetase (ALATRS), EC 6.1.1.7
   TRNA(Ala) + L-Alanine + ATP => L-Alanyl-tRNA(Ala) + AMP + Diphosphate  (cytosol)